Path2Models BMID000000141218: C5-Branched dibasic acid metabolism
Organism: Burkholderia cenocepacia (strain AU 1054)
5 reactions and 14 genes.
The model assigns no subsystems; reactions are grouped by the KEGG pathway of their KEGG reaction, so a group may be only a fragment of its pathway. Arrows are two-way because the pipeline did not curate directions.

1. R03898, EC 4.2.1.35
   H2O + citraconate(2-) <-> D-erythro-3-methylmalate(2-)  (intracellular)
   Genes: Bcen_4416 or Bcen_4418

2. (2R,3S)-3-methylmalate:NAD+ oxidoreductase, EC 1.1.1.85, 1.1.1.n5
   NADH(2-) + CO(2) + 2-oxobutanoate <-> D-erythro-3-methylmalate(2-) + NAD(+)  (intracellular)
   Genes: Bcen_4415

3. (R)-2-Methylmalate hydro-lyase, EC 4.2.1.35
   H2O + citraconate(2-) <-> D-citramalate(2-)  (intracellular)
   Genes: Bcen_4416 or Bcen_4418

4. pyruvate:pyruvate acetaldehydetransferase (decarboxylating), EC 2.2.1.6, 4.1.3.18
   H(+) + 2 pyruvate <-> CO(2) + 2-acetyllactate  (intracellular)
   Genes: Bcen_1519 or Bcen_1653 or Bcen_1654 or Bcen_2917 or Bcen_4581 or MetaCyc_GHKX_4656_MONOMER or MetaCyc_GHKX_1694_MONOMER or MetaCyc_GHKX_1695_MONOMER or MetaCyc_GHKX_2986_MONOMER

5. Itaconate:CoA ligase (ADP-forming), EC 6.2.1.5
   CoA + itaconate(2-) + ATP <-> itaconyl-CoA(5-) + ADP + phosphate  (intracellular)
   Genes: Bcen_2037 or Bcen_2038

Genes: Bcen_4416, Bcen_4418, Bcen_4415, Bcen_1519, Bcen_1653, Bcen_1654, Bcen_2917, Bcen_4581, MetaCyc_GHKX_4656_MONOMER, MetaCyc_GHKX_1694_MONOMER, MetaCyc_GHKX_1695_MONOMER, MetaCyc_GHKX_2986_MONOMER, Bcen_2037, Bcen_2038